# Cardiolipin Biosynthesis CL(i-16:0/i-16:0/i-20:0/a-21:0) (SMP0519200, PW546678)

Organism: Mus musculus
Category: Metabolite Pathway / Metabolic
Propagated by homology from PW467829

## Reactions among these elements
1. Dihydroxyacetone phosphate + NADH => Glycerol 3-phosphate + NAD; catalysed by Glycerol-3-phosphate dehydrogenase [NAD(+)], cytoplasmic (Gpd1)

## Proteins
Glycerol-3-phosphate dehydrogenase [NAD(+)], cytoplasmic (Gpd1, P13707); Glycerol-3-phosphate dehydrogenase [NAD(+)], cytoplasmic (Gpd1, Q5DTS5); 1-Acyl-sn-glycerol-3-phosphate acyltransferase epsilon (Agpat5, Q9D1E8); 1-acyl-sn-glycerol-3-phosphate acyltransferase epsilon (Agpat5, Q8CGN6); Phosphatidate cytidylyltransferase 2 (Cds2, Q99L43); Phosphatidate cytidylyltransferase 2 (Cds2, Q6NSU1); CDP-diacylglycerol--glycerol-3-phosphate 3-phosphatidyltransferase, mitochondrial (Pgs1, Q8BHF7); CDP-diacylglycerol--glycerol-3-phosphate 3-phosphatidyltransferase, mitochondrial (Pgs1, Q8R4R7); Phosphatidylglycerophosphatase and protein-tyrosine phosphatase 1 (Ptpmt1, Q66GT5); Phosphatidylglycerophosphatase and protein-tyrosine phosphatase 1 (Ptpmt1, Q9D622); Glycerol-3-phosphate acyltransferase; Cardiolipin synthase

## Genes in the diagram
Gpam, Crls1

## Metabolites
CDP-DG(i-16:0/i-16:0); CDP-DG(i-20:0/a-21:0); Coenzyme A; Cytidine monophosphate; Cytidine triphosphate; Dihydroxyacetone phosphate; Glycerol 3-phosphate; Hydrogen Ion; Isohexadecanoyl-CoA; NAD; NADH; PG(16:0/16:0); Phosphate; Pyrophosphate; Water

## Description
Cardiolipin (CL) is an important component of the inner mitochondrial membrane where it constitutes about 20% of the total lipid composition. It is essential for the optimal function of numerous enzymes that are involved in mitochondrial energy metabolism (Wikipedia). Cardiolipin biosynthesis occurs mainly in the mitochondria, but there also exists an alternative synthesis route for CDP-diacylglycerol that takes place in the endoplasmic reticulum. This second route may supplement this pathway. All membrane-localized enzymes are coloured dark green in the image. First, dihydroxyacetone phosphate (or glycerone phosphate) from glycolysis is used by the cytosolic enzyme glycerol-3-phosphate dehydrogenase [NAD(+)] to synthesize sn-glycerol 3-phosphate. Second, the mitochondrial outer membrane enzyme glycerol-3-phosphate acyltransferase esterifies an acyl-group to the sn-1 position of sn-glycerol 3-phosphate to form 1-acyl-sn-glycerol 3-phosphate (lysophosphatidic acid or LPA). Third, the enzyme 1-acyl-sn-glycerol-3-phosphate acyltransferase converts LPA into phosphatidic acid (PA or 1,2-diacyl-sn-glycerol 3-phosphate) by esterifying an acyl-group to the sn-2 position of the glycerol backbone. PA is then transferred to the inner mitochondrial membrane to continue cardiolipin synthesis. Fourth, magnesium-dependent phosphatidate cytidylyltransferase catalyzes the conversion of PA into CDP-diacylglycerol. Fifth, CDP-diacylglycerol--glycerol-3-phosphate 3-phosphatidyltransferase synthesizes phosphatidylglycerophosphate (PGP). Sixth, phosphatidylglycerophosphatase and protein-tyrosine phosphatase dephosphorylates PGP to form phosphatidylglycerol (PG). Last, cardiolipin synthase catalyzes the synthesis of cardiolipin by transferring a phosphatidyl group from a second CDP-diacylglycerol to PG. It requires a divalent metal cation cofactor.

## References
PMID 3027100, PMID 3755721, PMID 3015943, PMID 1721057, PMID 16682971, PMID 16141072